Aminobenzoate degradation in Klebsiella pneumoniae VAKPC297
Subsystem of AGORA2 Klebsiella pneumoniae VAKPC297, a genome-scale metabolic model of Klebsiella pneumoniae VAKPC297, version 2.01. It holds 9 reactions and 17 genes.
Reactions are grouped by the subsystem they have in other AGORA2 strains.

1. 4 hydroxybenzoate carboxy lyase phenol forming
   4-hydroxybenzoate + H+ ⇌ CO2 + Phenol  (cytoplasm)
   Genes: HK45_RS22995

2. Aryl dialkyl phosphate hydrolase
   Aryl dialkyl phosphate + H2O ⇌ Dialkyl phosphate + H+ + Phenol  (cytoplasm)
   Genes: WP_002923203.1 or HK45_RS20045

3. 4-Nitrophenyl phosphate phosphohydrolase, EC 3.1.3.1, 3.1.3.2, 3.1.3.41
   4-nitrophenyl phosphate(2-) + H2O → H+ + phosphate + 4-Hydroxynitrobenzene, p-Nitrophenol  (cytoplasm)
   Genes: WP_004232385.1 or WP_002902516.1 or WP_002904861.1 or WP_002904854.1 or HK45_RS10735 or WP_002895889.1 or WP_004151530.1

4. ATP:anthranilate N-adenylyltransferase
   anthranilate + ATP ⇌ N-Adenylylanthranilate + Diphosphate  (cytoplasm)
   Genes: HK45_RS16555

5. 4-aminobenzoate,NADPH:oxygen oxidoreductase (1-hydroxylating, decarboxylating)
   4-Aminobenzoate + 2 H+ + NADPH + O2 → 4-Aminophenol + CO2 + H2O + NADP+  (cytoplasm)
   Genes: WP_002887467.1 or HK45_RS25705

6. 4-aminobenzoate,NADH:oxygen oxidoreductase (1-hydroxylating, decarboxylating)
   4-Aminobenzoate + 2 H+ + NADH + O2 → 4-Aminophenol + CO2 + H2O + NAD+  (cytoplasm)
   Genes: HK45_RS25705 or WP_002887467.1

7. Acylamide aminohydrolase, EC 3.5.1.4
   Benzamide + H2O → benzoate + Ammonium  (cytoplasm)
   Genes: HK45_RS08135 or HK45_RS04910

8. Digallate acylhydrolase
   Digallate + H2O ⇌ 2 Gallate + H+  (cytoplasm)
   Genes: WP_004151556.1

9. Dihydrophloroglucinol hydrolase
   Dihydrophloroglucinol + H2O ⇌ 3-Hydroxy-5-oxohexanoate + H+  (cytoplasm)
   Genes: HK45_RS19625